Bile acid biosynthesis in Homo sapiens
Subsystem of MDMAMB_231 (SysBioChalmers/EnzymeConstrained_humanModels), a genome-scale metabolic model of Homo sapiens. It holds 126 reactions and 66 genes.

1. HMR_1581, EC 1.14.13.17
   cholesterol + H+ + NADPH + O2 -> 7alpha-hydroxycholesterol + H2O + NADP+  (endoplasmic reticulum)
   Genes: CYP7A1
   Evidence: PMID 1591235, 2106520, 7288293

2. HMR_1584, EC 1.1.1.181
   7alpha-hydroxycholesterol + NAD+ -> 7alpha-hydroxycholest-4-en-3-one + H+ + NADH  (endoplasmic reticulum)
   Genes: HSD3B7

3. HMR_1590, EC 1.14.13.95
   7alpha-hydroxycholest-4-en-3-one + H+ + NADH + O2 -> 7alpha,12alpha-dihydroxycholest-4-en-3-one + H2O + NAD+  (endoplasmic reticulum)
   Genes: CYP8B1

4. Cholest-5-Ene-3Beta, 7Alpha-Diol:NAD+ 3-Oxidoreductase Bile Acid Biosynthesis, EC 1.1.1.181
   25-hydroxycholesterol + NADP+ <-> 7alpha-hydroxycholest-4-en-3-one + H+ + NADPH  (endoplasmic reticulum)
   Genes: HSD3B7
   Evidence: PMID 12679481

5. HMR_1585, EC 1.1.1.181
   7alpha-hydroxycholesterol + NADP+ -> 7alpha-hydroxycholest-4-en-3-one + H+ + NADPH  (endoplasmic reticulum)
   Genes: HSD3B7
   Evidence: PMID 12679481

6. HMR_1595, EC 1.3.1.3, 1.3.99.6
   7alpha,12alpha-dihydroxycholest-4-en-3-one + H+ + NADPH -> 7alpha,12alpha-dihydroxy-5beta-cholestan-3-one + NADP+  (cytosol)
   Genes: AKR1D1
   Evidence: PMID 7508385

7. HMR_1599, EC 1.1.1.50, 1.1.1.213
   7alpha,12alpha-dihydroxy-5beta-cholestan-3-one + H+ + NADPH -> 5beta-cholestan-3alpha,7alpha,12alpha-triol + NADP+  (cytosol)
   Genes: AKR1C2 or AKR1C1 or AKR1C3
   Evidence: PMID 1591235, 3459552

8. HMR_1604, EC 1.14.13.15
   5beta-cholestan-3alpha,7alpha,12alpha-triol + H+ + NADPH + O2 -> 5beta-cholestane-3alpha,7alpha,12alpha,26-tetrol + H2O + NADP+  (cytosol)
   Genes: CYP27A1
   Evidence: PMID 1591235, 271969, 4026854, 7077149

9. HMR_1608, EC 1.14.13.15
   5beta-cholestane-3alpha,7alpha,12alpha,26-tetrol + NAD+ -> 3alpha,7alpha,12alpha-trihydroxy-5beta-cholestan-26-al + H+ + NADH  (cytosol)
   Genes: CYP27A1
   Evidence: PMID 1591235, 6338006

10. HMR_1611, EC 1.14.13.15
   3alpha,7alpha,12alpha-trihydroxy-5beta-cholestan-26-al + H2O + NAD+ -> 3alpha,7alpha,12alpha-trihydroxy-5beta-cholestanate + 2 H+ + NADH  (cytosol)
   Genes: CYP27A1
   Evidence: PMID 1591235, 5723340, 5914340

11. Cholate Coenzyme A Ligase, EC 6.2.1.7
   3alpha,7alpha,12alpha-trihydroxy-5beta-cholestanate + ATP + CoA -> 25(R)THCA-CoA + AMP + PPi  (cytosol)
   Genes: SLC27A5
   Evidence: PMID 10479480, 10749848, 11980911

12. Aldehyde Dehydrogenase (NAD+), EC 1.2.1.3
   3alpha,7alpha,12alpha-trihydroxy-5beta-cholestanate + 2 H+ + NADH <-> H2O + NAD+ + 3alpha,7alpha,12alpha-trihydroxy-5beta-cholestan-27-al  (cytosol)
   Genes: ALDH3A1 or ALDH9A1
   Evidence: PMID 1591235

13. HMR_1803, EC 1.14.13.15
   3alpha,7alpha,12alpha-trihydroxy-5beta-cholestan-26-al + H+ + NADH <-> 5beta-cholestane-3alpha,7alpha,12alpha,27-tetraol + NAD+  (cytosol)
   Genes: CYP27A1
   Evidence: PMID 9660774

14. HMR_1804, EC 1.14.13.-
   5beta-cholestane-3alpha,7alpha,12alpha,27-tetraol + H+ + NADPH + O2 -> 5beta-cholestane-3alpha,7alpha,12alpha,27,27-pentaol + H2O + NADP+  (cytosol)
   Genes: CYP2E1 or CYP27A1
   Evidence: PMID 9210654, 9660774

15. HMR_1605, EC 1.14.13.15
   5beta-cholestan-3alpha,7alpha,12alpha-triol + H+ + NADPH + O2 -> 5beta-cholestane-3alpha,7alpha,12alpha,26-tetrol + H2O + NADP+  (mitochondria)
   Genes: CYP27A1
   Evidence: PMID 1708392, 2019602, 9660774

16. HMR_1609, EC 1.14.13.15
   5beta-cholestane-3alpha,7alpha,12alpha,26-tetrol + NAD+ -> 3alpha,7alpha,12alpha-trihydroxy-5beta-cholestan-26-al + H+ + NADH  (mitochondria)
   Genes: CYP27A1

17. HMR_1613, EC 1.14.13.15
   3alpha,7alpha,12alpha-trihydroxy-5beta-cholestan-26-al + NADH + O2 -> 3alpha,7alpha,12alpha-trihydroxy-5beta-cholestanate + H2O + NAD+  (mitochondria)
   Genes: CYP27A1

18. RE2626M
   3alpha,7alpha,12alpha-trihydroxy-5beta-cholestan-27-al + H2O + NADP+ <-> 3alpha,7alpha,12alpha-trihydroxy-5beta-cholestanate + 2 H+ + NADPH  (mitochondria)
   Genes: CYP27A1
   Evidence: PMID 9210654, 9660774

19. Aldehyde Dehydrogenase (NAD+), EC 1.2.1.3
   3alpha,7alpha,12alpha-trihydroxy-5beta-cholestanate + 2 H+ + NADH -> 3alpha,7alpha,12alpha-trihydroxy-5beta-cholestan-27-al + H2O + NAD+  (mitochondria)
   Genes: ALDH2 or ALDH1B1 or ALDH7A1
   Evidence: PMID 1591235

20. HMR_1806, EC 1.14.13.15
   3alpha,7alpha,12alpha-trihydroxy-5beta-cholestan-27-al + H+ + NADH <-> 5beta-cholestane-3alpha,7alpha,12alpha,27-tetraol + NAD+  (mitochondria)
   Genes: CYP27A1
   Evidence: PMID 9660774

21. HMR_1802, EC 1.14.13.-
   5beta-cholestan-3alpha,7alpha,12alpha-triol + H+ + NADPH + O2 <-> 5beta-cholestane-3alpha,7alpha,12alpha,27-tetraol + H2O + NADP+  (mitochondria)
   Genes: CYP2E1 or CYP27A1
   Evidence: PMID 9660774, 9210654

22. HMR_1805, EC 1.14.13.-
   5beta-cholestane-3alpha,7alpha,12alpha,27-tetraol + H+ + NADPH + O2 -> 5beta-cholestane-3alpha,7alpha,12alpha,27,27-pentaol + H2O + NADP+  (mitochondria)
   Genes: CYP2E1 or CYP27A1
   Evidence: PMID 9210654, 9660774

23. Cholestanetriol 26-Monooxygenase, EC 1.14.13.15
   3alpha,7alpha,12alpha-trihydroxy-5beta-cholestan-27-al + H2O <-> 5beta-cholestane-3alpha,7alpha,12alpha,27,27-pentaol  (mitochondria)
   Genes: CYP27A1
   Evidence: PMID 9210654, 9660774

24. RE2625M, EC 1.14.13.67
   5beta-cholestane-3alpha,7alpha,12alpha,26-tetrol + NAD+ <-> 3alpha,7alpha,12alpha-trihydroxy-5beta-cholestan-27-al + H+ + NADH  (mitochondria)
   Genes: CYP27A1
   Evidence: PMID 9660774

25. HMR_1614, EC 1.14.13.15
   3alpha,7alpha,12alpha-trihydroxy-5beta-cholestan-26-al + NADPH + O2 -> 3alpha,7alpha,12alpha-trihydroxy-5beta-cholestanate + H2O + NADP+  (mitochondria)
   Genes: CYP27A1
   Evidence: PMID 1708392, 9660774

26. HMR_1610, EC 1.14.13.15
   5beta-cholestane-3alpha,7alpha,12alpha,26-tetrol + NADP+ -> 3alpha,7alpha,12alpha-trihydroxy-5beta-cholestan-26-al + H+ + NADPH  (mitochondria)
   Genes: CYP27A1
   Evidence: PMID 1708392, 9660774

27. RE3251
   5beta-cholestane-3alpha,7alpha,12alpha,26-tetrol + H+ + NADPH + O2 -> 5beta-cholestane-3alpha,7alpha,12alpha,27,27-pentaol + H2O + NADP+  (mitochondria)
   Genes: CYP27A1
   Evidence: PMID 9210654, 9660774

28. HMR_1624, EC 6.2.1.7
   3alpha,7alpha,12alpha-trihydroxy-5beta-cholestanate + ATP + CoA -> 25(R)THCA-CoA + AMP + PPi  (endoplasmic reticulum)
   Genes: SLC27A5
   Evidence: PMID 10198260, 3183523, 8301225

29. HMR_1625, EC 6.2.1.7
   3alpha,7alpha,12alpha-trihydroxy-5beta-cholestanate + ATP + CoA -> 25(R)THCA-CoA + AMP + PPi  (peroxisome)
   Genes: SLC27A5

30. HMR_1632, EC 5.1.99.4
   25(R)THCA-CoA -> 25(S)THCA-CoA  (peroxisome)
   Genes: AMACR
   Evidence: PMID 11864182, 11060344, 10709654

31. HMR_1638, EC 1.3.3.6, 1.17.99.-
   25(S)THCA-CoA + FADH2 + O2 -> 3alpha,7alpha,12alpha-trihydroxy-5beta-cholest-24-enoyl-CoA + FAD + 2 H2O  (peroxisome)
   Genes: ACOX3 or ACOX1

32. HMR_1642, EC 4.2.1.107
   3alpha,7alpha,12alpha-trihydroxy-5beta-cholest-24-enoyl-CoA + H2O -> (24R,25R)3alpha,7alpha,12alpha,24-tetrahydroxy-5beta-cholestanoyl-CoA  (peroxisome)
   Genes: ACAA1 and EHHADH and HSD17B4
   Evidence: PMID 8902629

33. HMR_1646, EC 1.1.1.35, 1.1.1.211
   (24R,25R)3alpha,7alpha,12alpha,24-tetrahydroxy-5beta-cholestanoyl-CoA + NAD+ -> 3alpha,7alpha,12alpha-trihydroxy-5beta-24-oxocholestanoyl-CoA + H+ + NADH  (peroxisome)
   Genes: ACAA1 and EHHADH and HSD17B4
   Evidence: PMID 11330072

34. HMR_1652, EC 2.3.1.176, 2.3.1.16
   3alpha,7alpha,12alpha-trihydroxy-5beta-24-oxocholestanoyl-CoA + CoA -> choloyl-CoA + propanoyl-CoA  (peroxisome)
   Genes: ACAA1 or SCP2 or MYO5B
   Evidence: PMID 1121274, 11356164, 6378901

35. HMR_1663, EC 3.1.2.27
   choloyl-CoA + H2O -> cholate + CoA + H+  (peroxisome)
   Genes: ACOT8
   Evidence: PMID 11454857, 10944470, 10817395, 11673457

36. Hydroxysteroid (17-Beta) Dehydrogenase 4, EC 3.10.1.1
   3alpha,7alpha,12alpha-trihydroxy-5beta-cholest-24-enoyl-CoA + H+ + NADPH + O2 -> 3alpha,7alpha,12alpha-trihydroxy-5beta-24-oxocholestanoyl-CoA + H2O + NADP+  (peroxisome)
   Genes: HSD17B4

37. HMR_1639, EC 1.3.3.6, 1.17.99.-
   25(S)THCA-CoA + O2 -> 3alpha,7alpha,12alpha-trihydroxy-5beta-cholest-24-enoyl-CoA + H2O2  (peroxisome)
   Genes: ACOX3 or ACOX1
   Evidence: PMID 11356170, 8943006

38. Alpha-Methylacyl Coenzyme A Racemase, EC 5.1.99.4
   25(R)THCA-CoA -> 25(S)THCA-CoA  (mitochondria)
   Genes: AMACR
   Evidence: PMID 11864182, 11060344, 10709654

39. Acyl Coenzyme A Oxidase, EC 1.3.3.6, 1.17.99.-
   25(S)THCA-CoA + O2 -> 3alpha,7alpha,12alpha-trihydroxy-5beta-cholest-24-enoyl-CoA + H2O2  (mitochondria)
   Genes: ACOX3 or ACOX1
   Evidence: PMID 10709654

40. Propanoyl Coenzyme A C-Acyltransferase, EC 2.3.1.176, 2.3.1.16
   3alpha,7alpha,12alpha-trihydroxy-5beta-24-oxocholestanoyl-CoA + CoA -> choloyl-CoA + propanoyl-CoA  (mitochondria)
   Genes: ACAA1 or SCP2 or MYO5B
   Evidence: PMID 1121274, 11356164, 6378901

41. HMR_1662, EC 3.1.2.27
   choloyl-CoA + H2O -> cholate + CoA + H+  (mitochondria)
   Genes: ACOT8
   Evidence: PMID 11454857, 10944470, 10817395, 11673457

42. HMR_3799, EC 3.1.2.2
   H2O + propanoyl-CoA -> CoA + H+ + propanoate  (mitochondria)
   Genes: ACOT7 or ACOT2 or ACOT4
   Evidence: PMID 11013297

43. HMR_1659
   ATP [cytosol] + choloyl-CoA [cytosol] + H2O [cytosol] -> ADP [cytosol] + choloyl-CoA [peroxisome] + H+ [cytosol] + Pi [cytosol]
   Genes: IDH3G or ABCD1 or SLC6A8 or SSR4 or SRPK3 or BCAP31 or PLXNB3 or L1CAM
   Evidence: PMID 18619829

44. HMR_1660, EC 3.1.2.27
   choloyl-CoA + H2O -> cholate + CoA + H+  (cytosol)
   Genes: ACOT8
   Evidence: PMID 10884298

45. UDP-Glucuronosyltransferase (UGT) cytosolic (cholic acid), EC 2.4.1.17
   cholate + UDP-glucuronate -> UDP + Cholic acid-24glucuronide, CA-24G  (cytosol)
   Genes: UGT2A1
   Evidence: PMID 10529008, 8244999, 21995321, 23756265

46. HMR_1673, EC 1.3.1.3, 1.3.99.6
   7alpha-hydroxycholest-4-en-3-one + H+ + NADPH -> 7alpha-hydroxy-5beta-cholestan-3-one + NADP+  (cytosol)
   Genes: AKR1D1
   Evidence: PMID 7508385

47. HMR_1676, EC 1.1.1.213, 1.1.1.50
   7alpha-hydroxy-5beta-cholestan-3-one + H+ + NADPH -> 5beta-cholestane-3alpha,7alpha-diol + NADP+  (cytosol)
   Genes: AKR1C2 or AKR1C1 or AKR1C3
   Evidence: PMID 1554355, 1591235, 3459552

48. Cholestanetriol 26-Monooxygenase, EC 1.14.13.15
   5beta-cholestane-3alpha,7alpha-diol + H+ + NADPH + O2 -> 5beta-cholestane-3alpha,7alpha,26-triol + H2O + NADP+  (cytosol)
   Genes: CYP27A1
   Evidence: PMID 1708392, 2019602, 9660774

49. HMR_1684, EC 1.1.1.1
   3alpha,7alpha-dihydroxy-5beta-cholestan-26-al + H+ + NADH <-> 5beta-cholestane-3alpha,7alpha,26-triol + NAD+  (cytosol)
   Genes: ADH5
   Evidence: PMID 5487878, 6338006, 6379302

50. HMR_1682, EC 1.14.13.15
   5beta-cholestane-3alpha,7alpha-diol + H+ + NADPH + O2 -> 5beta-cholestane-3alpha,7alpha,26-triol + H2O + NADP+  (mitochondria)
   Genes: CYP27A1
   Evidence: PMID 1708392, 2019602, 9660774

51. Cholestanetriol 26-Monooxygenase, EC 1.14.13.15
   5beta-cholestane-3alpha,7alpha,26-triol + NADP+ -> 3alpha,7alpha-dihydroxy-5beta-cholestan-26-al + H+ + NADPH  (mitochondria)
   Genes: CYP27A1
   Evidence: PMID 1708392, 9660774

52. HMR_1693, EC 1.14.13.15
   3alpha,7alpha-dihydroxy-5beta-cholestan-26-al + NADPH + O2 -> 3alpha,7alpha-dihydroxy-5beta-cholestanate + H2O + NADP+  (mitochondria)
   Genes: CYP27A1
   Evidence: PMID 1708392, 9660774

53. RE1807, EC 1.14.13.67
   3alpha,7alpha-dihydroxy-5beta-cholestan-26-al + H2O + NADP+ <-> 3alpha,7alpha-dihydroxy-5beta-cholestanate + 2 H+ + NADPH  (mitochondria)
   Genes: CYP27A1
   Evidence: PMID 9660774

54. RE1804M, EC 1.5.3.11
   5beta-cholestane-3alpha,7alpha,26-triol + NAD+ <-> 3alpha,7alpha-dihydroxy-5beta-cholestan-26-al + H+ + NADH  (mitochondria)
   Genes: CYP27A1
   Evidence: PMID 9660774

55. 5-Beta-Cytochrome P450, Family 27, Subfamily A, Polypeptide 1, EC 1.14.13.15
   5beta-cholestane-3alpha,7alpha,26-triol + H+ + NADPH + O2 -> 3alpha,7alpha-dihydroxy-5beta-cholestan-26-al + 2 H2O + NADP+  (mitochondria)
   Genes: CYP27A1

56. HMR_1687, EC 1.14.13.15
   5beta-cholestane-3alpha,7alpha-diol + H+ + NADPH + O2 -> 5beta-cholestane-3alpha,7alpha,27-triol + H2O + NADP+  (mitochondria)
   Genes: CYP27A1
   Evidence: PMID 11454857

57. HMR_1689, EC 1.14.13.15
   5beta-cholestane-3alpha,7alpha,27-triol + NAD+ -> 3alpha,7alpha-dihydroxy-5beta-cholestan-27-al + H+ + NADH  (mitochondria)
   Genes: CYP27A1
   Evidence: PMID 9660774

58. HMR_1691, EC 1.14.13.15
   3alpha,7alpha-dihydroxy-5beta-cholestan-27-al + H2O + NADP+ -> 3alpha,7alpha-dihydroxy-5beta-cholestanate + 2 H+ + NADPH  (mitochondria)
   Genes: CYP27A1
   Evidence: PMID 9660774

59. HMR_1692, EC 1.2.1.3
   3alpha,7alpha-dihydroxy-5beta-cholestan-26-al + H2O + NAD+ <-> 3alpha,7alpha-dihydroxy-5beta-cholestanate + 2 H+ + NADH  (cytosol)
   Genes: ALDH3A2 or ALDH2 or ALDH1B1 or ALDH9A1 or ALDH7A1
   Evidence: PMID 11182138, 8155713, 9538213

60. HMR_1697, EC 6.2.1.28, 6.2.1.7
   3alpha,7alpha-dihydroxy-5beta-cholestanate + ATP + CoA -> 25(R)DHCA-CoA + AMP + PPi  (cytosol)
   Genes: SLC27A5
   Evidence: PMID 10479480, 10749848, 11980911

61. HMR_1699, EC 6.2.1.28, 6.2.1.7
   3alpha,7alpha-dihydroxy-5beta-cholestanate + ATP + CoA -> 25(R)DHCA-CoA + AMP + PPi  (endoplasmic reticulum)
   Genes: SLC27A5
   Evidence: PMID 10198260, 12543708, 3183523

62. HMR_1700, EC 6.2.1.28, 6.2.1.7
   3alpha,7alpha-dihydroxy-5beta-cholestanate + ATP + CoA -> 25(R)DHCA-CoA + AMP + PPi  (peroxisome)
   Genes: SLC27A5
   Evidence: PMID 10198260, 12543708, 3183523

63. HMR_1703, EC 5.1.99.4
   25(R)DHCA-CoA <-> 25(S)DHCA-CoA  (peroxisome)
   Genes: AMACR
   Evidence: PMID 7649182, 11060344, 10655068

64. HMR_1704, EC 1.17.99.3
   25(S)DHCA-CoA + O2 -> 3alpha,7alpha-dihydroxy-5beta-cholest-24-enoyl-CoA + H2O2  (peroxisome)
   Genes: ACOX2
   Evidence: PMID 8943006, 8387517

65. 3Alpha, 7Alpha, 12Alpha-Trihydroxy-5Beta-Cholest-24-Enoyl Coenzyme A Hydratase, EC 4.2.1.107
   3alpha,7alpha-dihydroxy-5beta-cholest-24-enoyl-CoA + H2O -> (24R,25R)3alpha,7alpha,24-trihydroxy-5beta-cholestanoyl-CoA  (peroxisome)
   Genes: ACAA1 and EHHADH and HSD17B4
   Evidence: PMID 8902629

66. HMR_1708, EC 4.2.1.107
   (24R,25R)3alpha,7alpha,24-trihydroxy-5beta-cholestanoyl-CoA + NAD+ -> 3alpha,7alpha-dihydroxy-24-oxo-5beta-cholestanoyl coa + H+ + NADH  (peroxisome)
   Genes: ACAA1 and EHHADH and HSD17B4
   Evidence: PMID 8902629

67. HMR_1710, EC 2.3.1.176, 2.3.1.154
   3alpha,7alpha-dihydroxy-24-oxo-5beta-cholestanoyl coa + CoA -> chenodeoxycholoyl-CoA + propanoyl-CoA  (peroxisome)
   Genes: ACAA1 or SCP2 or MYO5B
   Evidence: PMID 1703300, 10706581

68. Hydroxysteroid (17-Beta) Dehydrogenase 4
   (24R,25R)3alpha,7alpha,24-trihydroxy-5beta-cholestanoyl-CoA + 2 H+ + 2 NADPH + O2 -> 3alpha,7alpha-dihydroxy-5beta-cholest-24-enoyl-CoA + 3 H2O + 2 NADP+  (peroxisome)
   Genes: HSD17B4

69. Acyl-Coenzyme A Oxidase 2, Branched Chain, EC 1.3.3.6
   3alpha,7alpha-dihydroxy-5beta-cholest-24-enoyl-CoA + FADH2 + 0.5 O2 -> (24R,25R)3alpha,7alpha,24-trihydroxy-5beta-cholestanoyl-CoA + FAD  (peroxisome)
   Genes: ACOX2
   Evidence: PMID 11181649

70. Peroxisomal Thiolase 2, EC 2.7.7.4
   7 3alpha,7alpha-dihydroxy-5beta-cholest-24-enoyl-CoA + 3 CO2 + 8 CoA + 2 H2O -> 8 propanoyl-CoA + 7 Chenodeoxyglycocholoyl Coenzyme A  (peroxisome)
   Genes: SCP2
   Evidence: PMID 1703300

71. Alpha-Methylacyl Coenzyme A Racemase (Reductase), EC 5.1.99.4
   25(R)DHCA-CoA + 0.5 O2 -> 3alpha,7alpha-dihydroxy-5beta-cholest-24-enoyl-CoA + H2O  (peroxisome)
   Genes: AMACR

72. Propionyl Coenzyme A C2-Trimethyltridecanoyltransferase, EC 2.3.1.154
   25(R)DHCA-CoA + CoA + O2 -> chenodeoxycholoyl-CoA + H2O + propanoyl-CoA  (peroxisome)
   Genes: SCP2
   Evidence: PMID 10706581

73. HMR_1718, EC 3.1.2.2
   chenodeoxycholoyl-CoA + H2O -> chenodiol + CoA + H+  (cytosol)
   Genes: ACOT7 or ACOT2 or ACOT4
   Evidence: PMID 11673457, 11454857, 10944470, 10817395

74. HMR_1726, EC 6.2.1.7
   AMP + chenodeoxycholoyl-CoA + PPi <-> ATP + chenodiol + CoA  (cytosol)
   Genes: SLC27A5
   Evidence: PMID 10749848, 10884298, 15026425, 438652, 6173037

75. HMR_1727, EC 6.2.1.7
   AMP + chenodeoxycholoyl-CoA + PPi <-> ATP + chenodiol + CoA  (endoplasmic reticulum)
   Genes: SLC27A5
   Evidence: PMID 10749848, 10884298, 15026425, 438652, 6173037

76. HMR_1730, EC 3.1.6.2
   H2O + sulfochenodeoxycholate -> chenodiol + H+ + sulfate  (cytosol)
   Genes: STS
   Evidence: PMID 1606923, 10049998

77. Cholest-5-Ene-3Beta, 7Alpha-Diol 3Beta-Dehydrogenase, EC 1.1.1.181
   cholest-5-ene-3beta,7alpha,24(S)-triol + NAD+ -> 4-cholesten-7alpha,24(S)-diol-3-one + H+ + NADH  (cytosol)
   Genes: HSD3B7
   Evidence: PMID 12679481, 11067870

78. 7Alpha-Hydroxycholest-4-En-3-One 12Alpha-Hydroxylase, EC 1.14.13.95
   4-cholesten-7alpha,24(S)-diol-3-one + H+ + NADPH + O2 -> 4-cholesten-7alpha,12alpha,24(S)-triol-3-one + H2O + NADP+  (cytosol)
   Genes: CYP8B1
   Evidence: PMID 10051404

79. Delta4-3-Oxosteroid 5Beta-Reductase, EC 1.3.1.3
   4-cholesten-7alpha,12alpha,24(S)-triol-3-one + H+ + NADPH -> 5beta-cholestan-7alpha,12alpha,24(S)-triol-3-one + NADP+  (cytosol)
   Genes: AKR1D1
   Evidence: PMID 7508385

80. 3Alpha-Hydroxysteroid 3-Dehydrogenase (Si-Specific), EC 1.1.1.50
   5beta-cholestan-7alpha,12alpha,24(S)-triol-3-one + H+ + NADPH -> 5beta-cholestan-3alpha,7alpha,12alpha,24(S)-tetrol + NADP+  (cytosol)
   Genes: AKR1C4
   Evidence: PMID 11158055

81. Delta4-3-Oxosteroid 5Beta-Reductase, EC 1.3.1.3
   4-cholesten-7alpha,24(S)-diol-3-one + H+ + NADPH -> 5beta-cholestan-7alpha,24(S)-diol-3-one + NADP+  (cytosol)
   Genes: AKR1D1
   Evidence: PMID 7508385

82. 3Alpha-Hydroxysteroid 3-Dehydrogenase (Si-Specific), EC 1.1.1.50
   5beta-cholestan-7alpha,24(S)-diol-3-one + H+ + NADPH -> 5beta-cholestan-3alpha,7alpha,24(S)-triol + NADP+  (cytosol)
   Genes: AKR1C4
   Evidence: PMID 11158055

83. Cholestanetriol 26-Monooxygenase, EC 1.14.13.15
   5beta-cholestan-3alpha,7alpha,12alpha,24(S)-tetrol + H+ + NADPH + O2 -> 5beta-cholestan-3alpha,7alpha,12alpha,24(S),27-pentol + H2O + NADP+  (mitochondria)
   Genes: CYP27A1
   Evidence: PMID 1708392, 2019602, 9660774

84. Cholestanetriol 26-Monooxygenase, EC 1.14.13.15
   5beta-cholestan-3alpha,7alpha,12alpha,24(S),27-pentol + H+ + NADPH + O2 -> 3alpha,7alpha,12alpha,24(S)-tetrahydroxy-5beta-cholestan-27-al + 2 H2O + NADP+  (mitochondria)
   Genes: CYP27A1
   Evidence: PMID 1708392, 9660774

85. Cholestanetriol 26-Monooxygenase, EC 1.14.13.15
   3alpha,7alpha,12alpha,24(S)-tetrahydroxy-5beta-cholestan-27-al + NADPH + O2 -> H2O + NADP+ + tetraHCA  (mitochondria)
   Genes: CYP27A1
   Evidence: PMID 1708392, 9660774

86. Cholestanetriol 26-Monooxygenase, EC 1.14.13.15
   5beta-cholestan-3alpha,7alpha,24(S)-triol + H+ + NADPH + O2 -> 5beta-cholestan-3alpha,7alpha,24(S),27-tetrol + H2O + NADP+  (mitochondria)
   Genes: CYP27A1
   Evidence: PMID 1708392, 2019602, 9660774

87. Cholestanetriol 26-Monooxygenase, EC 1.14.13.15
   5beta-cholestan-3alpha,7alpha,24(S),27-tetrol + H+ + NADPH + O2 -> 3alpha,7alpha,24(S)-trihydroxy-5beta-cholestan-27-al + 2 H2O + NADP+  (mitochondria)
   Genes: CYP27A1
   Evidence: PMID 1708392, 9660774

88. Cholestanetriol 26-Monooxygenase, EC 1.14.13.15
   3alpha,7alpha,24(S)-trihydroxy-5beta-cholestan-27-al + NADPH + O2 -> 3,7,24THCA + H2O + NADP+  (mitochondria)
   Genes: CYP27A1
   Evidence: PMID 1708392, 9660774

89. Cholate Coenzyme A Ligase, EC 6.2.1.7
   ATP + CoA + tetraHCA -> 25(R)TetraHCA-CoA + AMP + PPi  (cytosol)
   Genes: SLC27A5
   Evidence: PMID 10479480, 10749848, 11980911

90. Cholate Coenzyme A Ligase, EC 6.2.1.7
   3,7,24THCA + ATP + CoA -> 3,7,24THCA-CoA + AMP + PPi  (cytosol)
   Genes: SLC27A5
   Evidence: PMID 10479480, 10749848, 11980911

91. Alpha-Methylacyl Coenzyme A Racemase, EC 5.1.99.4
   25(R)TetraHCA-CoA -> (24R,25R)3alpha,7alpha,12alpha,24-tetrahydroxy-5beta-cholestanoyl-CoA  (peroxisome)
   Genes: AMACR
   Evidence: PMID 7649182, 11060344, 10655068

92. Alpha-Methylacyl Coenzyme A Racemase, EC 5.1.99.4
   3,7,24THCA-CoA -> (24R,25R)3alpha,7alpha,24-trihydroxy-5beta-cholestanoyl-CoA  (peroxisome)
   Genes: AMACR
   Evidence: PMID 7649182, 11060344, 10655068

93. Cholestanetriol 26-Monooxygenase, EC 1.14.13.15
   cholesterol + H+ + NADPH + O2 -> 27-hydroxycholesterol + H2O + NADP+  (mitochondria)
   Genes: CYP27A1
   Evidence: PMID 1708392

94. HMR_1776, EC 1.14.99.38
   cholesterol + H+ + NADPH + O2 -> 25-hydroxycholesterol + H2O + NADP+  (endoplasmic reticulum)
   Genes: CH25H
   Evidence: PMID 9852097

95. Cholesterol 25-Hydroxylase, EC 1.14.99.38
   cholesterol + H+ + NADPH + O2 -> 20-hydroxycholesterol + H2O + NADP+  (endoplasmic reticulum)
   Genes: CH25H
   Evidence: PMID 9852097

96. HMR_1784, EC 1.14.99.38
   cholesterol + H+ + NADPH + O2 -> 26-hydroxycholesterol + H2O + NADP+  (mitochondria)
   Genes: CH25H
   Evidence: PMID 9852097

97. Cholesterol 25-Hydroxylase, EC 1.14.99.38
   cholesterol + H+ + NADPH + O2 -> 26-hydroxycholesterol + H2O + NADP+  (endoplasmic reticulum)
   Genes: CH25H
   Evidence: PMID 9852097

98. Cholesterol 25-Hydroxylase, EC 1.14.99.38
   cholesterol + H+ + NADPH + O2 -> 26-hydroxycholesterol + H2O + NADP+  (cytosol)
   Genes: CH25H
   Evidence: PMID 9852097

99. HMR_1797, EC 1.14.13.-
   26-hydroxycholesterol + H+ + NADPH + O2 -> cholest-5-ene-3beta,7alpha,27-triol + H2O + NADP+  (cytosol)
   Genes: CYP2E1 or CYP27A1
   Evidence: PMID 11181760, 11067870, 11454857

100. Cholest-5-Ene-3Beta, 7Alpha-Diol 3Beta-Dehydrogenase, EC 1.1.1.181
   cholest-5-ene-3beta,7alpha,27-triol + NAD+ -> 4-cholesten-7alpha,27-diol-3-one + H+ + NADH  (cytosol)
   Genes: HSD3B7
   Evidence: PMID 12679481, 11067870

101. HMR_1813, EC 1.1.1.-
   3alpha,7alpha,12alpha,25-tetrahydroxy-5beta-cholestane-24-one + H+ + NADPH <-> 5beta-cholestane-3alpha,7alpha,12alpha,24s,25-pentol + NADP+  (endoplasmic reticulum)
   Genes: HSD3B7 or DHRS2 or HTATIP2 or RDH10 or CBR4 or CTBP1 or RDH13 or BDH2 or HSD11B1L or SDR16C5 or SDR42E1 or WWOX or AKR1C1 or ADH5 or AKR1B10 or HSD17B11 or HSD17B8 or RDH14
   Evidence: PMID 9931427, 10706592

102. HMR_1832, EC 6.2.1.7
   3alpha,12alpha-dihydroxy-5beta-cholanate + ATP + CoA <-> AMP + deoxycholoyl-CoA + PPi  (cytosol)
   Genes: SLC27A5
   Evidence: PMID 6639941

103. HMR_1833, EC 6.2.1.7
   3alpha,12alpha-dihydroxy-5beta-cholanate + ATP + CoA <-> AMP + deoxycholoyl-CoA + PPi  (endoplasmic reticulum)
   Genes: SLC27A5
   Evidence: PMID 6639941

104. HMR_1844, EC 6.2.1.-, 2.3.1.65
   AMP + glycolithocholate + H+ + PPi <-> ATP + glycine + lithocholate  (cytosol)
   Genes: BAAT
   Evidence: PMID 11980911

105. Glycodeoxycholate Amidohydrolase, EC 3.5.1.24
   3alpha,12alpha-dihydroxy-5beta-cholanate + glycine + H+ <-> glycodeoxycholate + H2O  (cytosol)

106. HMR_10131
   glycine + ursodeoxycholoyl-CoA -> CoA + glycoursodeoxycholate  (cytosol)

107. Transport of Bile Acid, Glycoursodeoxycholate, Active Transport
   ATP [cytosol] + glycoursodeoxycholate [cytosol] + H2O [cytosol] -> ADP [cytosol] + glycoursodeoxycholate [extracellular] + H+ [cytosol] + Pi [cytosol]
   Genes: ABCC3
   Evidence: PMID 19498215

108. UDP-Glucuronosyltransferase (UGT) cytosolic (lithocholic acid), EC 2.4.1.17
   lithocholate + UDP-glucuronate -> UDP + Lithocholic acid-24glucuronide, CDCA-24G  (cytosol)
   Genes: UGT2A3
   Evidence: PMID 17058234, 23756265, 25210150

109. UDP-Glucuronosyltransferase (UGT) cytosolic (lithocholic acid), EC 2.4.1.17
   lithocholate + UDP-glucuronate -> UDP + Lithocholic acid-3glucuronide, CDCA-3G  (cytosol)
   Genes: UGT2A3
   Evidence: PMID 17058234, 23756265, 25210150, 16749861, 10529008, 21995321

110. HMR_3908, EC 1.13.11.20
   cysteine + O2 -> 3-sulfinoalanine + 2 H+  (cytosol)
   Genes: CDO1
   Evidence: PMID 7524679

111. HMR_3910, EC 4.1.1.15, 4.1.1.29
   3-sulfinoalanine + 2 H+ -> CO2 + hypotaurine  (cytosol)
   Genes: GAD1 or CSAD
   Evidence: PMID 1516767, 6128735, 6956856

112. HMR_4679, EC 1.13.11.19
   cysteamine + O2 -> H+ + hypotaurine  (cytosol)
   Genes: ADO
   Evidence: PMID 17153586, 17581819, 3657558

113. HMR_8065, EC 4.1.1.15, 4.1.1.29
   H+ + L-cysteate -> CO2 + taurine  (cytosol)
   Genes: GAD1 or CSAD

114. HMR_10130
   taurine + ursodeoxycholoyl-CoA -> CoA + tauroursodeoxycholate  (cytosol)

115. Transport of Bile Acid, Tauroursodeoxycholate, Active Transport
   ATP [cytosol] + H2O [cytosol] + tauroursodeoxycholate [cytosol] -> ADP [cytosol] + H+ [cytosol] + Pi [cytosol] + tauroursodeoxycholate [extracellular]
   Genes: ABCC3
   Evidence: PMID 19498215

116. Formation of 7-Ketolithocholate
   H+ + NADPH + O2 + Chenodeoxycholate -> 2 H2O + NADP+ + 7-Ketolithocholate  (cytosol)
   Evidence: PMID 11344576, 6631218

117. Formation of Ursodeoxycholate
   H+ + NADPH + 7-Ketolithocholate -> NADP+ + ursodeoxycholate  (cytosol)
   Evidence: PMID 11344576, 6631218

118. HMR_10128
   ATP + CoA + ursodeoxycholate -> AMP + PPi + ursodeoxycholoyl-CoA  (cytosol)

119. UDP-Glucuronosyltransferase (UGT) cytosolic (chenodeoxycholic acid), EC 2.4.1.17
   UDP-glucuronate + Chenodeoxycholate -> UDP + Chenodeoxycholic acid-24glucuronide, CDCA-24G  (cytosol)
   Genes: UGT2A3
   Evidence: PMID 17058234, 23756265, 25210150

120. UDP-Glucuronosyltransferase (UGT) cytosolic (chenodeoxycholic acid), EC 2.4.1.17
   UDP-glucuronate + Chenodeoxycholate -> UDP + Chenodeoxycholic acid-3glucuronide, CDCA-3G  (cytosol)
   Genes: UGT2A3
   Evidence: PMID 17058234, 23756265, 25210150, 16749861, 10529008

121. UDP-Glucuronosyltransferase (UGT) cytosolic (deoxycholic acid), EC 2.4.1.17
   3alpha,12alpha-dihydroxy-5beta-cholanate + UDP-glucuronate -> UDP + Deoxycholic acid-24glucuronide, CDA-24G  (cytosol)
   Genes: UGT2B7
   Evidence: PMID 23756265, 21995321

122. UDP-Glucuronosyltransferase (UGT) cytosolic (deoxycholic acid), EC 2.4.1.17
   3alpha,12alpha-dihydroxy-5beta-cholanate + UDP-glucuronate -> UDP + Deoxycholic acid-3glucuronide, CDA-3G  (cytosol)
   Genes: UGT2B7
   Evidence: PMID 23756265, 21995321

123. UDP-Glucuronosyltransferase (UGT) cytosolic (hyocholic acid), EC 2.4.1.17
   UDP-glucuronate + Hyocholic acid; gamma-Muricholate -> UDP + Hyocholic acid-24glucuronide, HCA-24G  (cytosol)
   Genes: UGT2A3
   Evidence: PMID 10529008, 8244999, 21995321, 23756265

124. UDP-Glucuronosyltransferase (UGT) cytosolic (hyocholic acid), EC 2.4.1.17
   UDP-glucuronate + Hyocholic acid; gamma-Muricholate -> UDP + Hyocholic acid-6glucuronide, HCA-6G  (cytosol)
   Genes: UGT2B4
   Evidence: PMID 10529008, 8244999, 23756265

125. UDP-Glucuronosyltransferase (UGT) cytosolic (hyodeoxycholic acid), EC 2.4.1.17
   hyodeoxycholate + UDP-glucuronate -> H+ + UDP + Hyodeoxycholic acid-24glucuronide, HDCA-24G  (cytosol)
   Genes: UGT2A3
   Evidence: PMID 10529008, 8244999, 21995321, 23756265

126. UDP-Glucuronosyltransferase (UGT) cytosolic (hyodeoxycholic acid), EC 2.4.1.17
   hyodeoxycholate + UDP-glucuronate -> H+ + UDP + Hyodeoxycholic acid-6glucuronide, HDCA-6G  (cytosol)
   Genes: UGT2A3
   Evidence: PMID 10529008, 8244999, 23756265

Genes: CYP7A1, HSD3B7, CYP8B1, AKR1D1, AKR1C2, AKR1C1, AKR1C3, CYP27A1, SLC27A5, AMACR, ACOX3, ACOX1, ACAA1, EHHADH, HSD17B4, SCP2, MYO5B, IDH3G, ABCD1, SLC6A8, SSR4, SRPK3, BCAP31, PLXNB3, L1CAM, ACOT8, ADH5, ALDH3A2, ALDH2, ALDH1B1, ALDH9A1, ALDH7A1, ACOX2, ACOT7, ACOT2, ACOT4, STS, AKR1C4, CH25H, CYP2E1, DHRS2, HTATIP2, RDH10, CBR4, CTBP1, RDH13, BDH2, HSD11B1L, SDR16C5, SDR42E1, WWOX, AKR1B10, HSD17B11, HSD17B8, RDH14, BAAT, CDO1, GAD1, CSAD, ADO, ALDH3A1, ABCC3, UGT2A1, UGT2A3, UGT2B7, UGT2B4